One subsystem of AGORA2 Eubacterium rectale M104 1, a genome-scale metabolic model of Eubacterium rectale M104 1, version 2.01: 12 reactions and 16 genes.

reaction | equation | compartment | EC | gene rule | PMID
3-deoxy-D-arabino-heptulosonate 7-phosphate synthetase | D-Erythrose 4-phosphate + H2O + Phosphoenolpyruvate → 2-Dehydro-3-deoxy-D-arabino-heptonate 7-phosphate + phosphate | cytosol | 4.1.2.15 | 657317.3.peg.374 | -
3-dehydroquinate synthase | 2-Dehydro-3-deoxy-D-arabino-heptonate 7-phosphate → 3-Dehydroquinate + phosphate | cytosol | 4.2.3.4 | 657317.3.peg.2264 | -
3-dehydroquinate dehydratase, irreversible | 3-Dehydroquinate → 3-Dehydroshikimate + H2O | cytosol | 4.2.1.10 | 657317.3.peg.1652 | -
shikimate dehydrogenase | 3-Dehydroshikimate + H+ + NADPH ⇌ NADP+ + Shikimate | cytosol | 1.1.1.25 | 657317.3.peg.1654 or 657317.3.peg.1658 | -
shikimate kinase | ATP + Shikimate → ADP + H+ + Shikimate 5-phosphate | cytosol | 2.7.1.71 | 657317.3.1648_10_1.peg or 657317.3.3210_1.peg | -
3-phosphoshikimate 1-carboxyvinyltransferase | Phosphoenolpyruvate + Shikimate 5-phosphate ⇌ 5-O-(1-Carboxyvinyl)-3-phosphoshikimate + phosphate | cytosol | 2.5.1.19 | 657317.3.495_6.peg | -
chorismate synthase | 5-O-(1-Carboxyvinyl)-3-phosphoshikimate → chorismate + phosphate | cytosol | 4.2.3.5 | 657317.3.178_9.peg | -
chorismate mutase | chorismate → Prephenate | cytosol | 5.4.99.5 | 657317.3.1648_10_1.peg or 657317.3.519_10_13.peg | -
L-arogenate:2-oxoglutarate aminotransferase | L-Arogenate + Oxaloacetate ⇌ L-aspartate + Prephenate | cytosol | 2.6.1.57 | 657317.3.1275_21.peg or 657317.3.1853_21.peg or 657317.3.2437_20.peg or 657317.3.3118_16_21.peg or 657317.3.3118_16_21.peg | -
prephenate dehydratase | H+ + Prephenate → CO2 + H2O + keto-phenylpyruvate | cytosol | 4.2.1.51 | 657317.3.519_10_13.peg | -
Phenylalanine Transaminase | 2-Oxoglutarate + L-phenylalanine ⇌ L-glutamate + keto-phenylpyruvate | cytosol | 2.6.1.1, 2.6.1.42, 2.6.1.5, 2.6.1.57, 2.6.1.58, 2.6.1.9 | 657317.3.1275_21.peg or 657317.3.1853_21.peg or 657317.3.2437_20.peg or 657317.3.3118_16_21.peg or 657317.3.3118_16_21.peg | -
4-hydroxy-2-oxopentanoate aldolase | 4-Hydroxy-2-oxopentanoate → Acetaldehyde + Pyruvate | cytosol | 4.1.3.39 | 657317.3.peg.1255 or 657317.3.peg.2491 | -

Genes: 657317.3.1648_10_1.peg, 657317.3.519_10_13.peg, 657317.3.178_9.peg, 657317.3.peg.374, 657317.3.peg.2264, 657317.3.peg.1652, 657317.3.peg.1255, 657317.3.peg.2491, 657317.3.1275_21.peg, 657317.3.1853_21.peg, 657317.3.2437_20.peg, 657317.3.3118_16_21.peg, 657317.3.495_6.peg, 657317.3.peg.1654, 657317.3.peg.1658, 657317.3.3210_1.peg

Subsystem: Phenylalanine metabolism